Peptidoglycan Biosynthesis|Peptidoglycan Biosynthesis 2 in an organism or community that the file does not name
Subsystem of MEint10152Balanced (celawson87/reverseEcology), a genome-scale metabolic model of an organism or community that the file does not name. It holds 5 reactions and 3 genes.

1. UDP-N-acetylmuramoyl-L-alanine:D-glutamate ligase(ADP-forming), EC 6.3.2.9
   ATP + UDP-N-acetylmuramoyl-L-alanine + D-Glutamate → H+ + ADP + Phosphate + UDP-N-acetylmuramoyl-L-alanyl-D-glutamate  (cytoplasm)
   Genes: kb|g.236126.CDS.289

2. UDPMurAc(oyl-L-Ala-D-gamma-Glu-L-Lys-D-Ala-D-Ala):undecaprenyl-, EC 2.7.8.13
   UDP-N-acetylmuramoyl-L-alanyl-D-glutamyl-6-carboxy-L-lysyl-D-alanyl- D-alanine + Undecaprenylphosphate ⇌ UMP + Undecaprenyl-diphospho-N-acetylmuramoyl-L-alanyl-D-glutamyl-meso-2-6-diaminopimeloyl-D-alanyl-D-alanine  (cytoplasm)
   Genes: kb|g.236126.CDS.290

3. UDPMurAc(oyl-L-Ala-D-gamma-Glu-L-Lys-D-Ala-D-Ala):undecaprenyl-, EC 2.7.8.13
   Undecaprenylphosphate + UDPMurAc(oyl-L-Ala-D-gamma-Glu-L-Lys-D-Ala-D-Ala) ⇌ UMP + MurAc(oyl-L-Ala-D-gamma-Glu-L-Lys-D-Ala-D-Ala)-diphospho- undecaprenol  (cytoplasm)
   Genes: kb|g.236126.CDS.290

4. UDP-N-acetylglucosamine-N-acetylmuramyl-(pentapeptide)pyrophosphoryl-undecaprenol N-acetylglucosamine transferase, EC 2.4.1.227
   UDP-N-acetylglucosamine + MurAc(oyl-L-Ala-D-gamma-Glu-L-Lys-D-Ala-D-Ala)-diphospho- undecaprenol ⇌ UDP + Undecaprenyl-diphospho-N-acetylmuramoyl-(N-acetylglucosamine)-L-alanyl-gamma-D-glutamyl-L-lysyl-D-alanyl-D-alanine  (cytoplasm)
   Genes: kb|g.236126.CDS.287

5. UDP-N-acetylglucosamine-N-acetylmuramyl-(pentapeptide)pyrophosphoryl-undecaprenol N-acetylglucosamine transferase, EC 2.4.1.227
   UDP-N-acetylglucosamine + Undecaprenyl-diphospho-N-acetylmuramoyl-L-alanyl-D-glutamyl-meso-2-6-diaminopimeloyl-D-alanyl-D-alanine ⇌ UDP + Undecaprenyl-diphospho-N-acetylmuramoyl--N-acetylglucosamine-L-ala-D-glu-meso-2-6-diaminopimeloyl-D-ala-D-ala  (cytoplasm)
   Genes: kb|g.236126.CDS.287

Genes: kb|g.236126.CDS.289, kb|g.236126.CDS.287, kb|g.236126.CDS.290